A KEGG organism pathway
Organism: Diaphorobacter sp. JS3050 (Prokaryotes > Bacteria > Betaproteobacteria > Diaphorobacter)
The steps and any description are KEGG's general ones. This genome's genes are matched to them by orthology.
Only part of this genome's gene assignments is listed here.

## Reaction sequence 1
1) Pyruvate + Thiamin diphosphate => 2-(alpha-Hydroxyethyl)thiamine diphosphate. Pyruvate + Thiamin diphosphate <=> 2-(alpha-Hydroxyethyl)thiamine diphosphate + CO2 (R00014, EC 1.2.4.1). Catalysed by pyruvate dehydrogenase E1 component: aceE (HND92_09040), mdeB (HND92_12000).
2) 2-(alpha-Hydroxyethyl)thiamine diphosphate + Enzyme N6-(lipoyl)lysine <=> [Dihydrolipoyllysine-residue acetyltransferase] S-acetyldihydrolipoyllysine + Thiamin diphosphate (R03270, EC 1.2.4.1). Catalysed by pyruvate dehydrogenase E1 component: aceE, mdeB.
3) [Dihydrolipoyllysine-residue acetyltransferase] S-acetyldihydrolipoyllysine => Acetyl-CoA + Enzyme N6-(dihydrolipoyl)lysine. Acetyl-CoA + Enzyme N6-(dihydrolipoyl)lysine <=> CoA + [Dihydrolipoyllysine-residue acetyltransferase] S-acetyldihydrolipoyllysine (R02569, EC 2.3.1.12). Catalysed by pyruvate dehydrogenase E2 component (dihydrolipoyllysine-residue acetyltransferase): aceF (HND92_09045).
  Alternative to steps 1-3: Pyruvate => Acetyl-CoA. Pyruvate + CoA + NAD+ <=> Acetyl-CoA + CO2 + NADH + H+ (R00209, EC 1.2.1.104). Catalysed by pyruvate dehydrogenase E1 component: aceE, mdeB; dihydrolipoyl dehydrogenase: lpdA (HND92_09110); pyruvate dehydrogenase E2 component (dihydrolipoyllysine-residue acetyltransferase): aceF.
4) Enzyme N6-(dihydrolipoyl)lysine <=> Enzyme N6-(lipoyl)lysine. Enzyme N6-(dihydrolipoyl)lysine + NAD+ <=> Enzyme N6-(lipoyl)lysine + NADH + H+ (R07618, EC 1.8.1.4). Catalysed by dihydrolipoyl dehydrogenase: lpdA.

## Reaction sequence 2
1) Octanoyl-[acp] => [Lipoyl-carrier protein E2]-N6-octanoyl-L-lysine. Octanoyl-[acp] + Lipoyl-carrier protein E2 <=> [Lipoyl-carrier protein E2]-N6-octanoyl-L-lysine + Acyl-carrier protein (R12427, EC 2.3.1.181). Catalysed by lipoyl(octanoyl) transferase: lipB (HND92_01520).
2) [Lipoyl-carrier protein E2]-N6-octanoyl-L-lysine => Enzyme N6-(dihydrolipoyl)lysine. [Lipoyl-carrier protein E2]-N6-octanoyl-L-lysine + [Fe-S] cluster scaffold protein carrying a [4Fe-4S]2+ cluster + 2 S-Adenosyl-L-methionine + 2 Reduced [2Fe-2S] ferredoxin + 8 H+ <=> Enzyme N6-(dihydrolipoyl)lysine + [Fe-S] cluster scaffold protein + 2 Hydrogen sulfide + 4 Fe2+ + 2 L-Methionine + 2 5'-Deoxyadenosine + 2 Oxidized [2Fe-2S] ferredoxin (R12423, EC 2.8.1.8). Catalysed by lipoyl synthase: lipA (HND92_01515).
3) From the substrate of step 1: Octanoyl-[acp] => [Glycine cleavage system H]-N6-octanoyl-L-lysine. Octanoyl-[acp] + Glycine cleavage system H <=> [Glycine cleavage system H]-N6-octanoyl-L-lysine + Acyl-carrier protein (R12428, EC 2.3.1.181). Catalysed by lipoyl(octanoyl) transferase: lipB.
4) [Glycine cleavage system H]-N6-octanoyl-L-lysine => Dihydrolipoylprotein. [Glycine cleavage system H]-N6-octanoyl-L-lysine + [Fe-S] cluster scaffold protein carrying a [4Fe-4S]2+ cluster + 2 S-Adenosyl-L-methionine + 2 Reduced [2Fe-2S] ferredoxin + 8 H+ <=> Dihydrolipoylprotein + [Fe-S] cluster scaffold protein + 2 Hydrogen sulfide + 4 Fe2+ + 2 L-Methionine + 2 5'-Deoxyadenosine + 2 Oxidized [2Fe-2S] ferredoxin (R12424, EC 2.8.1.8). Catalysed by lipoyl synthase: lipA.

## Reaction sequence 3
1) Glycine + Lipoylprotein <=> [Protein]-S8-aminomethyldihydrolipoyllysine + CO2 (R03425, EC 1.4.4.2). Catalysed by glycine cleavage system P protein (glycine dehydrogenase): gcvP (HND92_10570).
2) [Protein]-S8-aminomethyldihydrolipoyllysine + Tetrahydrofolate <=> Dihydrolipoylprotein + 5,10-Methylenetetrahydrofolate + Ammonia (R04125, EC 2.1.2.10). Catalysed by glycine cleavage system T protein (aminomethyltransferase): gcvT (HND92_10560).
3) Dihydrolipoylprotein <=> Lipoylprotein. Dihydrolipoylprotein + NAD+ <=> Lipoylprotein + NADH + H+ (R03815, EC 1.8.1.4). Catalysed by dihydrolipoyl dehydrogenase: lpdA.
4) From the substrate of step 2: Glycine + Tetrahydrofolate => Ammonia + 5,10-Methylenetetrahydrofolate. Glycine + Tetrahydrofolate + NAD+ <=> 5,10-Methylenetetrahydrofolate + Ammonia + CO2 + NADH + H+ (R01221, EC 1.4.1.27). Catalysed by glycine cleavage system P protein (glycine dehydrogenase): gcvP; dihydrolipoyl dehydrogenase: lpdA; glycine cleavage system T protein (aminomethyltransferase): gcvT; glycine cleavage system H protein: gcvH (HND92_10565).

## Further reactions
  2-Oxoglutarate + Thiamin diphosphate => 3-Carboxy-1-hydroxypropyl-ThPP. 2-Oxoglutarate + Thiamin diphosphate <=> 3-Carboxy-1-hydroxypropyl-ThPP + CO2 (R00621, EC 1.2.4.2). Catalysed by 2-oxoglutarate dehydrogenase E1 component: HND92_10905.
  3-Carboxy-1-hydroxypropyl-ThPP + Enzyme N6-(lipoyl)lysine <=> [Dihydrolipoyllysine-residue succinyltransferase] S-succinyldihydrolipoyllysine + Thiamin diphosphate (R03316, EC 1.2.4.2). Catalysed by 2-oxoglutarate dehydrogenase E1 component: HND92_10905.
  [Dihydrolipoyllysine-residue succinyltransferase] S-glutaryldihydrolipoyllysine => Enzyme N6-(dihydrolipoyl)lysine + Glutaryl-CoA. Glutaryl-CoA + Enzyme N6-(dihydrolipoyl)lysine <=> CoA + [Dihydrolipoyllysine-residue succinyltransferase] S-glutaryldihydrolipoyllysine (R02571, EC 2.3.1.61). Catalysed by 2-oxoglutarate dehydrogenase E2 component (dihydrolipoamide succinyltransferase): odhB (HND92_10900).
  [Dihydrolipoyllysine-residue succinyltransferase] S-succinyldihydrolipoyllysine => Succinyl-CoA + Enzyme N6-(dihydrolipoyl)lysine. Succinyl-CoA + Enzyme N6-(dihydrolipoyl)lysine <=> CoA + [Dihydrolipoyllysine-residue succinyltransferase] S-succinyldihydrolipoyllysine (R02570, EC 2.3.1.61). Catalysed by 2-oxoglutarate dehydrogenase E2 component (dihydrolipoamide succinyltransferase): odhB.

The pathway described above: Lipoic acid metabolism - Diaphorobacter sp. JS3050
KEGG pathway dij00785
Class: Metabolism > Metabolism of cofactors and vitamins

## Modules complete in this genome
  Glycine cleavage system (M00621)
  Pyruvate oxidation, pyruvate => acetyl-CoA (M00307)
  Lipoic acid biosynthesis, plants and bacteria, octanoyl-ACP => dihydrolipoyl-E2/H (M00881)
